Valine, leucine and isoleucine biosynthesis - Citrobacter sp. LUTT5
KEGG pathway citr00290
Organism: Citrobacter sp. LUTT5 (Prokaryotes > Bacteria > Enterobacteria > Citrobacter)
Derived from the reference map by orthology, which does not show that the pathway is active here.
Only part of this genome's gene assignments is listed here.
Class: Metabolism > Amino acid metabolism

[Valine/isoleucine biosynthesis, pyruvate => valine / 2-oxobutanoate => isoleucine (module M00019, complete in this genome)]
1. Pyruvate => (S)-2-Acetolactate. (S)-2-Acetolactate + CO2 <=> 2 Pyruvate (R00226, EC 2.2.1.6). Catalysed by acetolactate synthase I/III small subunit: ilvN (GUC46_00120), ilvN (GUC46_19885); acetolactate synthase II small subunit: ilvM (GUC46_23625).
2. (S)-2-Acetolactate <=> 3-Hydroxy-3-methyl-2-oxobutanoic acid (R05071, EC 1.1.1.86). Catalysed by ketol-acid reductoisomerase: ilvC (GUC46_23595).
3. 3-Hydroxy-3-methyl-2-oxobutanoic acid <=> (R)-2,3-Dihydroxy-3-methylbutanoate. (R)-2,3-Dihydroxy-3-methylbutanoate + NADP+ <=> 3-Hydroxy-3-methyl-2-oxobutanoic acid + NADPH + H+ (R04440, EC 1.1.1.86). Catalysed by ketol-acid reductoisomerase: ilvC.
  Alternative to steps 2-3: (S)-2-Acetolactate => (R)-2,3-Dihydroxy-3-methylbutanoate. (R)-2,3-Dihydroxy-3-methylbutanoate + NADP+ <=> (S)-2-Acetolactate + NADPH + H+ (R04439, EC 1.1.1.86). Catalysed by ketol-acid reductoisomerase: ilvC.
4. (R)-2,3-Dihydroxy-3-methylbutanoate => 3-Methyl-2-oxobutanoic acid. (R)-2,3-Dihydroxy-3-methylbutanoate <=> 3-Methyl-2-oxobutanoic acid + H2O (R04441, EC 4.2.1.9). Catalysed by dihydroxy-acid dehydratase: ilvD (GUC46_12860), ilvD (GUC46_23615).
5. 3-Methyl-2-oxobutanoic acid => L-Valine. Reaction R01214.
6. New starting compound: 2-Oxobutanoate => (S)-2-Aceto-2-hydroxybutanoate. Pyruvate + 2-Oxobutanoate <=> (S)-2-Aceto-2-hydroxybutanoate + CO2 (R08648, EC 2.2.1.6). Catalysed by acetolactate synthase I/III small subunit: ilvN; acetolactate synthase II small subunit: ilvM.
7. (S)-2-Aceto-2-hydroxybutanoate <=> (R)-3-Hydroxy-3-methyl-2-oxopentanoate (R05069, EC 1.1.1.86). Catalysed by ketol-acid reductoisomerase: ilvC.
8. (R)-3-Hydroxy-3-methyl-2-oxopentanoate <=> (R)-2,3-Dihydroxy-3-methylpentanoate. (R)-2,3-Dihydroxy-3-methylpentanoate + NADP+ <=> (R)-3-Hydroxy-3-methyl-2-oxopentanoate + NADPH + H+ (R05068, EC 1.1.1.86). Catalysed by ketol-acid reductoisomerase: ilvC.
9. (R)-2,3-Dihydroxy-3-methylpentanoate => (S)-3-Methyl-2-oxopentanoic acid. (R)-2,3-Dihydroxy-3-methylpentanoate <=> (S)-3-Methyl-2-oxopentanoic acid + H2O (R05070, EC 4.2.1.9). Catalysed by dihydroxy-acid dehydratase: ilvD.
10. (S)-3-Methyl-2-oxopentanoic acid => L-Isoleucine. Reaction R02199.

[Leucine biosynthesis, 2-oxoisovalerate => 2-oxoisocaproate (module M00432, complete in this genome)]
1. 3-Methyl-2-oxobutanoic acid + Acetyl-CoA => alpha-Isopropylmalate. alpha-Isopropylmalate + CoA <=> Acetyl-CoA + 3-Methyl-2-oxobutanoic acid + H2O (R01213, EC 2.3.3.13). Catalysed by 2-isopropylmalate synthase: leuA (GUC46_19905).
2. alpha-Isopropylmalate <=> (2R,3S)-3-Isopropylmalate. alpha-Isopropylmalate <=> 2-Isopropylmaleate + H2O (R03968, EC 4.2.1.33). Catalysed by 3-isopropylmalate/(R)-2-methylmalate dehydratase large subunit: leuC (GUC46_19915); 3-isopropylmalate/(R)-2-methylmalate dehydratase small subunit: leuD (GUC46_19920). Then: (2R,3S)-3-Isopropylmalate <=> 2-Isopropylmaleate + H2O (R04001, EC 4.2.1.33). Catalysed by 3-isopropylmalate/(R)-2-methylmalate dehydratase large subunit: leuC; 3-isopropylmalate/(R)-2-methylmalate dehydratase small subunit: leuD.
3. (2R,3S)-3-Isopropylmalate => 4-Methyl-2-oxopentanoate. (2R,3S)-3-Isopropylmalate + NAD+ <=> (2S)-2-Isopropyl-3-oxosuccinate + NADH + H+ (R04426, EC 1.1.1.85). Catalysed by 3-isopropylmalate dehydrogenase: leuB (GUC46_19910). Then: 4-Methyl-2-oxopentanoate + CO2 <=> (2S)-2-Isopropyl-3-oxosuccinate (R01652). Non-enzymatic.

[Isoleucine biosynthesis, pyruvate => 2-oxobutanoate (module M00535, partly present)]
1. Pyruvate => (R)-2-Methylmalate. Reaction R07399.
2. (R)-2-Methylmalate => 2-Methylmaleate. (R)-2-Methylmalate <=> 2-Methylmaleate + H2O (R03896, EC 4.2.1.35). Catalysed by 3-isopropylmalate/(R)-2-methylmalate dehydratase large subunit: leuC; 3-isopropylmalate/(R)-2-methylmalate dehydratase small subunit: leuD.
3. 2-Methylmaleate => D-erythro-3-Methylmalate. 2-Methylmaleate + H2O <=> D-erythro-3-Methylmalate (R03898, EC 4.2.1.35). Catalysed by 3-isopropylmalate/(R)-2-methylmalate dehydratase large subunit: leuC; 3-isopropylmalate/(R)-2-methylmalate dehydratase small subunit: leuD.
4. D-erythro-3-Methylmalate => 2-Oxobutanoate. 2-Oxobutanoate + CO2 + NADH + H+ <=> D-erythro-3-Methylmalate + NAD+ (R00994, EC 1.1.1.85). Catalysed by 3-isopropylmalate dehydrogenase: leuB.

[Further reactions]
  L-Threonine => 2-Oxobutanoate. L-Threonine <=> 2-Oxobutanoate + Ammonia (R00996, EC 4.3.1.19). Catalysed by threonine dehydratase: tdcB (GUC46_02890), ilvA (GUC46_23610).
  3-Methyl-2-oxobutanoic acid <=> L-Valine. L-Valine + Pyruvate <=> 3-Methyl-2-oxobutanoic acid + L-Alanine (R01215, EC 2.6.1.66). Catalysed by valine--pyruvate aminotransferase: avtA (GUC46_00830).

[Modules complete in this genome]
  Valine/isoleucine biosynthesis, pyruvate => valine / 2-oxobutanoate => isoleucine (M00019)
  Isoleucine biosynthesis, threonine => 2-oxobutanoate => isoleucine (M00570)
  Leucine biosynthesis, 2-oxoisovalerate => 2-oxoisocaproate (M00432)
